One subsystem of 1759399.3 (emmamglass/PATHGENN), a genome-scale metabolic model of Streptococcus sp. A12: 11 reactions and 8 genes.
The model file names no subsystems; reactions are grouped by the subsystem or pathway that their identifiers have in BiGG, VMH, KEGG or MetaCyc, so a group may be only a fragment of its pathway.
The model names genes by KEGG entries, such as lbl:LBL_1850. These are probably homologs, not this organism's own genes.

reaction | equation | compartment | EC | gene rule | PMID
Phsophatidyl-L-serine carboxy-lyase | ps_BS + H+ ⇌ Phosphatidylethanolamine + CO2 | cytosol | 4.1.1.65 | lbl:LBL_1850 | -
CTP:phosphatidate cytidyltransferase | 1,2-diacyl-sn-glycerol 3-phosphate + CTP ⇌ PPi + CDP-diacylglycerol | cytosol | 2.7.7.41 | stra:ATM98_08345 | -
CDPdiacylglycerol:sn-glycerol-3-phosphate 3-phosphatidyltransferase | Glycerol-3-phosphate + CDP-diacylglycerol ⇌ Phosphatidylglycerophosphate + CMP + H+ | cytosol | 2.7.8.5 | stra:ATM98_06845 | -
Phosphatidylglycerophosphate phosphohydrolase | H2O + Phosphatidylglycerophosphate ⇌ Phosphate + Phosphatidylglycerol | cytosol | 3.1.3.27 | spm:spyM18_1902 | -
cardiolipin synthase | 2 Phosphatidylglycerol ⇌ Cardiolipin + Glycerol | cytosol | 2.7.8.- | stra:ATM98_06515 | -
Glycerophosphodiester phosphodiesterase (Glycerophosphoethanolamine) | Glycerophosphoethanolamine + H2O → Aminoethanol + H+ + Glycerol-3-phosphate | cytosol | 3.1.4.2, 3.1.4.46 | scp:HMPREF0833_10809 | -
1.1.1.8-RXN | NAD + Glycerol-3-phosphate ⇌ NADH + H+ + Glycerone-phosphate | cytosol | 1.1.1.8, 1.1.1.94 | stra:ATM98_06240 | -
Glycerol-3-Phosphate Dehydrogenase (Nad(P)+)-(Nadp) | NADP + Glycerol-3-phosphate ⇌ NADPH + H+ + Glycerone-phosphate | cytosol | 1.1.1.94 | stra:ATM98_06240 | -
Glycerol-3-Phosphate Oxidase | O2 + Glycerol-3-phosphate → H2O2 + Glycerone-phosphate | cytosol | 1.1.3.21 | stra:ATM98_03045 | -
CTP:sn-glycerol-3-phosphate cytidylyltransferase | CTP + Glycerol-3-phosphate ⇌ PPi + CDPglycerol | cytosol | 2.7.7.39 | - | -
Sn-Glycero-3-Phosphocholine Glycerophosphohydrolase | Glycerophosphocholine + H2O → Choline + H+ + Glycerol-3-phosphate | cytosol | 3.1.4.2, 3.1.4.46 | scp:HMPREF0833_10809 | -

Genes: stra:ATM98_06845, stra:ATM98_06240, stra:ATM98_03045, lbl:LBL_1850, stra:ATM98_06515, stra:ATM98_08345, scp:HMPREF0833_10809, spm:spyM18_1902

Subsystem: Glycerophospholipid metabolism